Caspeta2012 - Genome-scale metabolic network of Pichia pastoris (iLC915) (Ampholyt/ppa-yli-comparison): Reactions with no subsystem (part 4 of 7)
Organism: Komagataella phaffii GS115
1111 reactions and 810 genes.

480. 2'-Deoxyuridine 5'-monophosphate phosphohydrolase (r728)
   dUMP_C9H13N2O8P + H2O_H2O → Deoxyuridine_C9H12N2O5 + Orthophosphate_H3PO4  (cytoplasm)

481. Cytidine ribohydrolase (r773)
   Cytidine_C9H13N3O5 + H2O_H2O → D-Ribose_C5H10O5 + Cytosine_C4H5N3O  (cytoplasm)

482. Cytosine aminohydrolase (r804)
   Cytosine_C4H5N3O + H2O_H2O → NH3_NH3 + Uracil_C4H4N2O2  (cytoplasm)
   Genes: PAS_chr2-1_0047 [PAS_chr2__1_0047]

483. (S)-dihydroorotate amidohydrolase (r797)
   (S)-Dihydroorotate_C5H6N2O4 + H2O_H2O ⇌ N-Carbamoyl-L-aspartate_C5H8N2O5  (cytoplasm)
   Genes: PAS_chr2-1_0593 [PAS_chr2__1_0593]

484. dCMP aminohydrolase (r805)
   dCMP_C9H14N3O7P + H2O_H2O → NH3_NH3 + dUMP_C9H13N2O8P  (cytoplasm)
   Genes: PAS_chr1-1_0163 [PAS_chr1__1_0163]

485. 5,10-Methylenetetrahydrofolate:dUMP C-methyltransferase (r300)
   5,10-Methylenetetrahydrofolate_C20H23N7O6 + dUMP_C9H13N2O8P → Dihydrofolate_C19H21N7O6 + dTMP_C10H15N2O8P  (cytoplasm)
   Genes: PAS_chr3_0996

486. ATP:dUMP phosphotransferase (r610)
   ATP_C10H16N5O13P3 + dUMP_C9H13N2O8P → ADP_C10H15N5O10P2 + dUDP_C9H14N2O11P2  (cytoplasm)
   Genes: PAS_chr3_0262

487. ATP:dUDP phosphotransferase (r618)
   ATP_C10H16N5O13P3 + dUDP_C9H14N2O11P2 → ADP_C10H15N5O10P2 + dUTP_C9H15N2O14P3  (cytoplasm)
   Genes: PAS_chr2-2_0059 [PAS_chr2__2_0059]

488. dUTP nucleotidohydrolase (r830)
   dUTP_C9H15N2O14P3 + H2O_H2O → Diphosphate_P2H4O7 + dUMP_C9H13N2O8P  (cytoplasm)
   Genes: PAS_chr3_1255 or PAS_chr2-1_0478 [PAS_chr2__1_0478]

489. Cytidine aminohydrolase (r815)
   Cytidine_C9H13N3O5 + H2O_H2O → NH3_NH3 + Uridine_C9H12N2O6  (cytoplasm)
   Genes: PAS_chr3_0726

490. ATP:uridine 5'-phosphotransferase (r579)
   ATP_C10H16N5O13P3 + Uridine_C9H12N2O6 → ADP_C10H15N5O10P2 + UMP_C9H13N2O9P  (cytoplasm)
   Genes: PAS_chr2-1_0770 [PAS_chr2__1_0770]

491. GTP:uridine 5'-phosphotransferase (r580)
   GTP_C10H16N5O14P3 + Uridine_C9H12N2O6 → GDP_C10H15N5O11P2 + UMP_C9H13N2O9P  (cytoplasm)
   Genes: PAS_chr2-1_0770 [PAS_chr2__1_0770]

492. Uridine triphosphate pyrophosphohydrolase (r829)
   UTP_C9H15N2O15P3 + H2O_H2O → Diphosphate_P2H4O7 + UMP_C9H13N2O9P  (cytoplasm)
   Genes: PAS_chr3_1255

493. [1,4-(N-Acetyl-beta-D-glucosaminyl)]n glycanohydrolase (r757)
   H2O_H2O → N-Acetyl-D-glucosamine_C8H15NO6  (cytoplasm)
   Genes: PAS_chr3_0107

494. NAD+ glycohydrolase (r772)
   NAD+_C21H28N7O14P2 + H2O_H2O ⇌ Nicotinamide_C6H6N2O + ADP-ribose_C15H23N5O14P2  (cytoplasm)

495. NAD+ phosphohydrolase (r841)
   NAD+_C21H28N7O14P2 + H2O_H2O → Nicotinamide D-ribonucleotide_C11H15N2O8P + AMP_C10H14N5O7P  (cytoplasm)
   Genes: PAS_chr1-1_0395 [PAS_chr1__1_0395]

496. ATP:nicotinamide-nucleotide adenylyltransferase (r627)
   ATP_C10H16N5O13P3 + Nicotinamide D-ribonucleotide_C11H15N2O8P → NAD+_C21H28N7O14P2 + Diphosphate_P2H4O7  (cytoplasm)
   Genes: PAS_chr1-4_0181 [PAS_chr1__4_0181]

497. Glutaryl-CoA:(acceptor) 2,3-oxidoreductase (r233)
   NAD+_C21H28N7O14P2 + Glutaryl-CoA_C26H42N7O19P3S → NADH_C21H29N7O14P2 + H+_H + Crotonoyl-CoA_C25H40N7O17P3S + CO2_CO2  (cytoplasm)

498. 3-Docosanoyl-CoA reductase (r2)
   H+_H + 3-Tetracosanoyl-CoA + NADPH_C21H30N7O17P3 → 3-Hydroxytetracosanoyl-CoA + NADP+_C21H29N7O17P3  (cytoplasm)

499. 3-Hydroxydocosanoyl-CoA dehydrogenase (r885)
   3-Hydroxytetracosanoyl-CoA → H2O_H2O + (2E)-Tetracosanoyl-CoA  (cytoplasm)
   Genes: PAS_chr3_0222

500. Asp-tRNA(Asn):L-glutamine amido-ligase (ADP-forming) (r1075)
   ATP_C10H16N5O13P3 + L-Glutamine_C5H10N2O3 + H2O_H2O + L-Aspartyl-tRNA(Asn) → L-Glutamate_C5H9NO4 + ADP_C10H15N5O10P2 + L-Asparaginyl-tRNA(Asn) + Orthophosphate_H3PO4  (cytoplasm)
   Genes: PAS_chr2-1_0400 [PAS_chr2__1_0400]

501. Glu-tRNA(Gln):L-glutamine amido-ligase(ADP-forming) (r1077)
   ATP_C10H16N5O13P3 + L-Glutamine_C5H10N2O3 + H2O_H2O + L-Glutamyl-tRNA(Gln) → L-Glutamate_C5H9NO4 + ADP_C10H15N5O10P2 + Glutaminyl-tRNA + Orthophosphate_H3PO4  (cytoplasm)
   Genes: PAS_chr2-1_0400 [PAS_chr2__1_0400]

502. Hydrolase (r777)
   2 H2O_H2O + Holo-[carboxylase]_C17H27N5O4SR2 → N6-D-Biotinyl-L-lysine_C16H28N4O4S + 2 Peptide  (cytoplasm)
   Genes: PAS_chr1-4_0187 [PAS_chr1__4_0187]

503. (5-L-glutamyl)-peptide:amino-acid 5-glutamyltransferase (r417)
   (5-L-Glutamyl)-peptide + Amino acid_C2H4NO2R ⇌ Peptide + 5-L-Glutamyl amino acid_C7H11N2O5R  (cytoplasm)
   Genes: PAS_chr3_0561

504. 2-Amino-4-hydroxy-6-(erythro-1,2,3-trihydroxypropyl) (r703)
   3 H2O_H2O + 2-Amino-4-hydroxy-6-(erythro-1,2,3-trihydroxypropyl)dihydropteridine triphosphate_C9H16N5O13P3 → 3 Orthophosphate_H3PO4 + 2-Amino-4-hydroxy-6-(D-erythro-1,2,3-trihydroxypropyl)-7,8- dihydropteridine_C9H13N5O4  (cytoplasm)

505. 2-Amino-4-hydroxy-6-(D-erythro-1,2,3-trihydroxypropyl)-7,8- (r873)
   2-Amino-4-hydroxy-6-(D-erythro-1,2,3-trihydroxypropyl)-7,8- dihydropteridine_C9H13N5O4 → Glycolaldehyde_C2H4O2 + 2-Amino-4-hydroxy-6-hydroxymethyl-7,8-dihydropteridine_C7H9N5O2  (cytoplasm)
   Genes: PAS_chr2-2_0302 [PAS_chr2__2_0302]

506. 2-Amino-4-hydroxy-6-hydroxymethyl-7,8-dihydropteridine:4- (r494)
   2-Amino-4-hydroxy-6-hydroxymethyl-7,8-dihydropteridine_C7H9N5O2 + 4-Aminobenzoate_C7H7NO2 → H2O_H2O + Dihydropteroate_C14H14N6O3  (cytoplasm)
   Genes: PAS_chr2-2_0302 [PAS_chr2__2_0302]

507. GTP 8,9-hydrolase (r806)
   GTP_C10H16N5O14P3 + H2O_H2O → Formamidopyrimidine nucleoside triphosphate_C10H18N5O15P3  (cytoplasm)
   Genes: PAS_chr1-1_0062 [PAS_chr1__1_0062]

508. formamidopyrimidine nucleoside triphosphate amidohydrolase (r808)
   H2O_H2O + Formamidopyrimidine nucleoside triphosphate_C10H18N5O15P3 → Formate_CH2O2 + 2,5-Diaminopyrimidine nucleoside triphosphate_C9H18N5O14P3  (cytoplasm)
   Genes: PAS_chr1-1_0062 [PAS_chr1__1_0062]

509. 2,5-Diaminopyrimidine nucleoside triphosphate mutase (r809)
   2,5-Diaminopyrimidine nucleoside triphosphate_C9H18N5O14P3 → 2,5-Diamino-6-(5'-triphosphoryl-3',4'-trihydroxy-2'-oxopentyl)-amino-4-oxopyrimidine  (cytoplasm)
   Genes: PAS_chr1-1_0062 [PAS_chr1__1_0062]

510. 2-Amino-4-hydroxy-6-(erythro-1,2,3-trihydroxypropyl) dihydropteridine triphosphate hydrolase (r807)
   2,5-Diamino-6-(5'-triphosphoryl-3',4'-trihydroxy-2'-oxopentyl)-amino-4-oxopyrimidine → H2O_H2O + 2-Amino-4-hydroxy-6-(erythro-1,2,3-trihydroxypropyl)dihydropteridine triphosphate_C9H16N5O13P3  (cytoplasm)
   Genes: PAS_chr1-1_0062 [PAS_chr1__1_0062]

511. L-cysteinylglycine dipeptidase (r779)
   H2O_H2O + Cys-Gly_C5H10N2O3S → Glycine_C2H5NO2 + L-Cysteine_C3H7NO2S  (cytoplasm)
   Genes: PAS_chr3_0388 or PAS_chr2-1_0667 [PAS_chr2__1_0667] or PAS_chr2-2_0159 [PAS_chr2__2_0159] or PAS_chr1-1_0111 [PAS_chr1__1_0111] or PAS_chr1-4_0468 [PAS_chr1__4_0468] or PAS_chr2-1_0652 [PAS_chr2__1_0652] or PAS_chr2-2_0380 [PAS_chr2__2_0380]

512. 5-oxo-L-proline amidohydrolase (ATP-hydrolysing) (r800)
   ATP_C10H16N5O13P3 + 2 H2O_H2O + 5-Oxoproline_C5H7NO3 → L-Glutamate_C5H9NO4 + ADP_C10H15N5O10P2 + Orthophosphate_H3PO4  (cytoplasm)
   Genes: PAS_chr2-2_0423 [PAS_chr2__2_0423]

513. 5,10-Methylenetetrahydrofolate:3-methyl-2-oxobutanoate (r309)
   5,10-Methylenetetrahydrofolate_C20H23N7O6 + H2O_H2O + 3-Methyl-2-oxobutanoic acid_C5H8O3 → 2-Dehydropantoate_C6H10O4 + Tetrahydrofolate_C19H23N7O6  (cytoplasm)
   Genes: PAS_chr3_1012

514. Glycerone phosphate phosphohydrolase (r705)
   Glycerone phosphate_C3H7O6P + H2O_H2O → Orthophosphate_H3PO4 + Glycerone_C3H6O3  (cytoplasm)
   Genes: PAS_chr2-2_0034 [PAS_chr2__2_0034]

515. ATP:glycerone phosphotransferase (r570)
   ATP_C10H16N5O13P3 + Glycerone_C3H6O3 → Glycerone phosphate_C3H7O6P + ADP_C10H15N5O10P2  (cytoplasm)
   Genes: PAS_chr3_0841

516. Acyl-CoA:glycerone-phosphate O-acyltransferase (r399)
   Glycerone phosphate_C3H7O6P + 0.167 Palmitoyl-CoA_C37H66N7O17P3S + 0.3415 (9Z)-Octadecenoyl-CoA_C39H68N7O17P3S + 0.293 (9Z,12Z)-Octadecadienoyl-CoA_C39H66N7O17P3S + 0.1265 (9Z,12Z,15Z)-Octadecatrienoyl-CoA_C39H64N7O17P3S + 0.0305 Stearoyl-CoA_C39H70N7O17P3S → CoA_C21H36N7O16P3S + Acylglycerone phosphate_C4H6O7PR  (cytoplasm)
   Genes: PAS_chr1-3_0081 [PAS_chr1__3_0081] or PAS_chr3_0073

517. acetyl-CoA:acetoacetyl-CoA C-acetyltransferase (r422)
   (S)-3-Hydroxy-3-methylglutaryl-CoA_C27H44N7O20P3S + CoA_C21H36N7O16P3S ⇌ H2O_H2O + Acetyl-CoA_C23H38N7O17P3S + Acetoacetyl-CoA_C25H40N7O18P3S  (cytoplasm)
   Genes: PAS_chr2-1_0191 [PAS_chr2__1_0191]

518. porphobilinogen:(4-[2-carboxyethyl]-3-[carboxymethyl]pyrrol-2- (r512)
   4 Porphobilinogen_C10H14N2O4 + H2O_H2O → Hydroxymethylbilane_C40H46N4O17 + 4 NH3_NH3  (cytoplasm)
   Genes: PAS_chr1-4_0303 [PAS_chr1__4_0303]

519. Hydroxymethylbilane hydro-lyase(cyclizing) (r945)
   Hydroxymethylbilane_C40H46N4O17 → Uroporphyrinogen III_C40H44N4O16 + H2O_H2O  (cytoplasm)
   Genes: PAS_chr2-1_0533 [PAS_chr2__1_0533]

520. S-Adenosyl-L-methionine:uroporphyrin-III C-methyltransferase (r288)
   Uroporphyrinogen III_C40H44N4O16 + 2 S-Adenosyl-L-methionine_C15H22N6O5S → Precorrin 2_C42H48N4O16 + 2 S-Adenosyl-L-homocysteine_C14H20N6O5S  (cytoplasm)
   Genes: PAS_chr1-3_0078 [PAS_chr1__3_0078]

521. S-Adenosyl-L-methionine:uroporphyrin-III C-methyltransferase (r194)
   Precorrin 2_C42H48N4O16 + NAD+_C21H28N7O14P2 → Sirohydrochlorin_C42H46N4O16 + NADH_C21H29N7O14P2 + H+_H  (cytoplasm)
   Genes: PAS_chr1-4_0222 [PAS_chr1__4_0222]

522. S-Adenosyl-L-methionine:uroporphyrin-III C-methyltransferase (r973)
   Sirohydrochlorin_C42H46N4O16 + Fe2+_Fe → Siroheme_C42H44FeN4O16 + 2 H+_H  (cytoplasm)
   Genes: PAS_chr1-4_0222 [PAS_chr1__4_0222]

523. 3-Docosanoyl-CoA reductase (r3)
   H+_H + 3-Hexacosanoyl-CoA + NADPH_C21H30N7O17P3 → 3-Hydroxyhexacosanoyl-CoA + NADP+_C21H29N7O17P3  (cytoplasm)

524. 3-Hydroxydocosanoyl-CoA dehydrogenase (r886)
   3-Hydroxyhexacosanoyl-CoA → H2O_H2O + (2E)-Hexacosanoyl-CoA  (cytoplasm)
   Genes: PAS_chr3_0222

525. Hydrolases (r701)
   5-Amino-6-(5'-phosphoribitylamino)uracil_C9H17N4O9P + H2O_H2O → 5-Amino-6-(1-D-ribitylamino)uracil_C9H16N4O6 + Orthophosphate_H3PO4  (cytoplasm)
   Genes: PAS_chr4_0137

526. GTP 7,8-8,9-dihydrolase (diphosphate-forming) (r811)
   GTP_C10H16N5O14P3 + 3 H2O_H2O → 2,5-Diamino-6-(5'-phosphoribosylamino)-4-pyrimidineone_C9H16N5O8P + Formate_CH2O2 + Diphosphate_P2H4O7  (cytoplasm)
   Genes: PAS_chr2-1_0736 [PAS_chr2__1_0736]

527. 2,5-Diamino-6-hydroxy-4-(5-phosphoribosylamino)-pyrimidine (r812)
   2,5-Diamino-6-(5'-phosphoribosylamino)-4-pyrimidineone_C9H16N5O8P + H2O_H2O → 5-Amino-6-(5'-phosphoribosylamino)uracil_C9H15N4O9P + NH3_NH3  (cytoplasm)
   Genes: PAS_chr1-3_0239 [PAS_chr1__3_0239]

528. FAD nucleotidohydrolase (r840)
   FAD_C27H33N9O15P2 + H2O_H2O → FMN_C17H21N4O9P + AMP_C10H14N5O7P  (cytoplasm)

529. ATP:FMN adenylyltransferase (r634)
   ATP_C10H16N5O13P3 + FMN_C17H21N4O9P → FAD_C27H33N9O15P2 + Diphosphate_P2H4O7  (cytoplasm)
   Genes: PAS_chr1-3_0240 [PAS_chr1__3_0240]

530. thiamin monophosphate phosphohydrolase (r702)
   Thiamin monophosphate_C12H18N4O4PS + H2O_H2O → Thiamine_C12H17N4OS + Orthophosphate_H3PO4  (cytoplasm)

531. ATP:thiamine diphosphotransferase (r624)
   ATP_C10H16N5O13P3 + Thiamine_C12H17N4OS → Thiamin diphosphate_C12H19N4O7P2S + AMP_C10H14N5O7P  (cytoplasm)
   Genes: PAS_chr3_0052

532. Oleoyl-[acyl-carrier protein] hydrolase (r408)
   H2O_H2O + Hexadecanoyl-[acp]_C16H31OSR → Hexadecanoic acid_C16H32O2 + Acyl-carrier protein_HSR  (cytoplasm)
   Genes: PAS_chr1-4_0295 [PAS_chr1__4_0295] and PAS_chr1-1_0008 [PAS_chr1__1_0008]

533. Dodecanoyl-[acyl-carrier-protein] hydrolase (r410)
   H2O_H2O + Dodecanoyl-[acyl-carrier protein]_C12H23OSR → Acyl-carrier protein_HSR + Dodecanoic acid_C12H24O2  (cytoplasm)
   Genes: PAS_chr1-4_0295 [PAS_chr1__4_0295] and PAS_chr1-1_0008 [PAS_chr1__1_0008]

534. acyl-[acyl-carrier-protein] desaturase (r131)
   Oxygen_O2 + Hexadecanoyl-[acp]_C16H31OSR + NADPH_C21H30N7O17P3 ⇌ 2 H2O_H2O + Hexadecenoyl-[acyl-carrier protein]_C16H29OSR + NADP+_C21H29N7O17P3  (cytoplasm)
   Genes: PAS_chr4_0259

535. acyl-ACP-hydrolase (r689)
   H2O_H2O + Hexadecenoyl-[acyl-carrier protein]_C16H29OSR → Acyl-carrier protein_HSR + (9Z)-Hexadecenoic acid_C16H30O2  (cytoplasm)

536. (9Z)-Octadecenoyl-acp hydrolase (r693)
   H2O_H2O + (9Z)-Octadecenoyl-[acp] → Acyl-carrier protein_HSR + (9Z)-Octadecenoic acid_C18H34O2  (cytoplasm)
   Genes: PAS_chr2-1_0545 [PAS_chr2__1_0545]

537. long-chain fatty-acyl-acp hydrolase (r695)
   H2O_H2O + (9Z,12Z,15Z)-Octadecatrienoyl-[acp] → (9Z,12Z,15Z)-Octadecatrienoic acid_C18H30O2 + Acyl-carrier protein_HSR  (cytoplasm)
   Genes: PAS_chr2-1_0545 [PAS_chr2__1_0545]

538. Palmitaldehyde:NAD+ oxidoreductase (r165)
   NAD+_C21H28N7O14P2 + H2O_H2O + Hexadecanal_C16H32O → NADH_C21H29N7O14P2 + H+_H + Hexadecanoic acid_C16H32O2  (cytoplasm)
   Genes: PAS_chr1-4_0064 [PAS_chr1__4_0064]

539. 3-Eicosanoyl-CoA reductase (r4)
   H+_H + 3-Eicosanoyl-CoA + NADPH_C21H30N7O17P3 → 3-Hydroxyeicosanoyl-CoA + NADP+_C21H29N7O17P3  (cytoplasm)

540. 3-Hydroxyeicosanoyl-CoA dehydrogenase (r887)
   3-Hydroxyeicosanoyl-CoA → H2O_H2O + (2E)-Eicosanoyl-CoA  (cytoplasm)
   Genes: PAS_chr3_0222

541. Lysoplasmalogen ethanolamine phosphohydrolase (r737)
   H2O_H2O + 1-(1-Alkenyl)-sn-glycero-3-phosphoethanolamine_C7H15NO6PR → 1-(1-Alkenyl)-sn-glycerol_C5H9O3R + Ethanolamine phosphate_C2H8NO4P  (cytoplasm)
   Genes: PAS_chr1-1_0480 [PAS_chr1__1_0480]

542. CTP:ethanolamine-phosphate cytidylyltransferase (r632)
   CTP_C9H16N3O14P3 + Ethanolamine phosphate_C2H8NO4P → Diphosphate_P2H4O7 + CDP-ethanolamine_C11H20N4O11P2  (cytoplasm)
   Genes: PAS_chr4_0408

543. CDPethanolamine:1,2-diacylglycerol ethanolaminephosphotransferase (r659)
   1,2-Diacyl-sn-glycerol_C5H6O5R2 + CDP-ethanolamine_C11H20N4O11P2 → CMP_C9H14N3O8P + Phosphatidylethanolamine_C7H12NO8PR2  (cytoplasm)
   Genes: PAS_chr2-2_0357 [PAS_chr2__2_0357]

544. Phosphatidylethanolamine 2-acylhydrolase (r683)
   H2O_H2O + Phosphatidylethanolamine_C7H12NO8PR2 → 0.1265 (9Z,12Z,15Z)-Octadecatrienoic acid_C18H30O2 + 0.167 Hexadecanoic acid_C16H32O2 + 0.0305 Octadecanoic acid_C18H36O2 + 0.3415 (9Z)-Octadecenoic acid_C18H34O2 + 0.293 (9Z,12Z)-Octadecadienoic acid_C18H32O2 + 1-Acyl-sn-glycero-3-phosphoethanolamine_C6H13NO7PR  (cytoplasm)
   Genes: PAS_chr4_0153

545. Acyl-CoA:1-acyl-sn-glycero-3-phosphoethanolamine O-acyltransferase (r363)
   0.167 Palmitoyl-CoA_C37H66N7O17P3S + 0.3415 (9Z)-Octadecenoyl-CoA_C39H68N7O17P3S + 0.293 (9Z,12Z)-Octadecadienoyl-CoA_C39H66N7O17P3S + 0.1265 (9Z,12Z,15Z)-Octadecatrienoyl-CoA_C39H64N7O17P3S + 0.0305 Stearoyl-CoA_C39H70N7O17P3S + 1-Acyl-sn-glycero-3-phosphoethanolamine_C6H13NO7PR → CoA_C21H36N7O16P3S + Phosphatidylethanolamine_C7H12NO8PR2  (cytoplasm)
   Genes: PAS_chr3_0271

546. Tetradecanoyl-CoA:glycylpeptide N-tetradecanoyltransferase (r415)
   Tetradecanoyl-CoA_C35H62N7O17P3S + Glycylpeptide ⇌ CoA_C21H36N7O16P3S + N-Tetradecanoylglycylpeptide  (cytoplasm)
   Genes: PAS_chr3_1025

547. Phosphatidylethanolamine ethanolaminephosphohydrolase (r745)
   H2O_H2O + Phosphatidylethanolamine_C7H12NO8PR2 → Ethanolamine phosphate_C2H8NO4P + 1,2-Diacyl-sn-glycerol_C5H6O5R2  (cytoplasm)
   Genes: PAS_chr4_0700

548. ethanolamine-phosphate phosphate-lyase (r954)
   H2O_H2O + Ethanolamine phosphate_C2H8NO4P → NH3_NH3 + Orthophosphate_H3PO4 + Acetaldehyde_C2H4O  (cytoplasm)

549. Phospholipid:1,2-diacyl-sn-glycerol O-acyltransferase (r335)
   1,2-Diacyl-sn-glycerol_C5H6O5R2 + Phospholipids → Triacylglycerol_C6H5O6R3 + Lysophospholipid_C4H7O7PR2  (cytoplasm)
   Genes: PAS_chr3_0218 or PAS_chr1-1_0009 [PAS_chr1__1_0009] or PAS_chr2-1_0878 [PAS_chr2__1_0878]

550. Lipids (mmol/g) (r1094)
   0.268 Sterols + 0.572 Triacylglycerol_C6H5O6R3 + 0.16 Phospholipids → Lipids  (cytoplasm)

551. 1-Phosphatidyl-D-myo-inositol inositolphosphohydrolase (r746)
   H2O_H2O + 1-Phosphatidyl-D-myo-inositol_C11H17O13PR2 ⇌ 1,2-Diacyl-sn-glycerol_C5H6O5R2 + Inositol 1-phosphate_C6H13O9P  (cytoplasm)
   Genes: PAS_chr4_0700

552. S-adenosyl-L-methionine:1,2-diacyl-sn-glycerol 3-amino-3-carboxypropyltransferase (r1180)
   S-Adenosyl-L-methionine_C15H22N6O5S + 1,2-Diacyl-sn-glycerol_C5H6O5R2 → 5'-Methylthioadenosine_C11H15N5O3S + Diacylglycerylhomoserine_C9H13NO7R2  (cytoplasm)
   Genes: PAS_chr2-2_0286 [PAS_chr2__2_0286]

553. 1D-myo-Inositol 1-phosphate phosphohydrolase (r710)
   H2O_H2O + Inositol 1-phosphate_C6H13O9P → Orthophosphate_H3PO4 + myo-Inositol_C6H12O6  (cytoplasm)
   Genes: PAS_chr4_0730

554. CDP-diacylglycerol:myo-inositol 3-phosphatidyltransferase (r660)
   CDP-diacylglycerol_C14H19N3O15P2R2 + myo-Inositol_C6H12O6 → CMP_C9H14N3O8P + 1-Phosphatidyl-D-myo-inositol_C11H17O13PR2  (cytoplasm)
   Genes: PAS_chr2-1_0695 [PAS_chr2__1_0695]

555. ATP:1-phosphatidyl-1D-myo-inositol 3-phosphotransferase (r559)
   ATP_C10H16N5O13P3 + 1-Phosphatidyl-D-myo-inositol_C11H17O13PR2 → ADP_C10H15N5O10P2 + 1-Phosphatidyl-1D-myo-inositol 3-phosphate_C11H18O16P2R2  (cytoplasm)
   Genes: PAS_chr4_0478

556. ATP:1-phosphatidyl-1D-myo-inositol-4,5-bisphosphate (r732)
   H2O_H2O + 1-Phosphatidyl-1D-myo-inositol 3-phosphate_C11H18O16P2R2 → Orthophosphate_H3PO4 + 1-Phosphatidyl-D-myo-inositol_C11H17O13PR2  (cytoplasm)
   Genes: PAS_chr3_0354

557. ATP:1-Phosphatidyl-1D-myo-inositol 4-phosphotransferase (r583)
   ATP_C10H16N5O13P3 + 1-Phosphatidyl-D-myo-inositol_C11H17O13PR2 → ADP_C10H15N5O10P2 + 1-Phosphatidyl-1D-myo-inositol 4-phosphate_C11H18O16P2R2  (cytoplasm)
   Genes: PAS_chr1-4_0380 [PAS_chr1__4_0380] or PAS_chr1-3_0100 [PAS_chr1__3_0100]

558. ATP:1-phosphatidyl-1D-myo-inositol-4-phosphate 5-phosphotransferase (r584)
   ATP_C10H16N5O13P3 + 1-Phosphatidyl-1D-myo-inositol 4-phosphate_C11H18O16P2R2 → ADP_C10H15N5O10P2 + 1-Phosphatidyl-D-myo-inositol 4,5-bisphosphate_C11H19O19P3R2  (cytoplasm)
   Genes: PAS_chr1-1_0457 [PAS_chr1__1_0457]

559. Phosphatidyl-myo-inositol-4,5-bisphosphate 4-phosphohydrolase (r715)
   H2O_H2O + 1-Phosphatidyl-D-myo-inositol 4,5-bisphosphate_C11H19O19P3R2 → Orthophosphate_H3PO4 + 1-Phosphatidyl-1D-myo-inositol 4-phosphate_C11H18O16P2R2  (cytoplasm)
   Genes: PAS_chr1-4_0617 [PAS_chr1__4_0617]

560. phosphoinositide 5-phosphatase (r716)
   H2O_H2O + 1-Phosphatidyl-1D-myo-inositol 4-phosphate_C11H18O16P2R2 → Orthophosphate_H3PO4 + 1-Phosphatidyl-D-myo-inositol_C11H17O13PR2  (cytoplasm)
   Genes: PAS_chr1-4_0617 [PAS_chr1__4_0617]

561. 1-Phosphatidyl-D-myo-inositol inositolphosphohydrolase (r971)
   H2O_H2O + 1-Phosphatidyl-D-myo-inositol_C11H17O13PR2 → 1,2-Diacyl-sn-glycerol_C5H6O5R2 + Inositol 1-phosphate_C6H13O9P  (cytoplasm)
   Genes: PAS_chr4_0907

562. Phospholipids (mmol/g) (r1095)
   0.1 1,2-Diacyl-sn-glycerol 3-phosphate_C5H7O8PR2 + 0.1 Phosphatidylserine_C8H12NO10PR2 + 0.201 Cardiolipin_C13H18O17P2R4 + 6.451 Phosphatidylethanolamine_C7H12NO8PR2 + 11.69 Phosphatidylcholine_C10H18NO8PR2 + 0.302 1-Phosphatidyl-D-myo-inositol_C11H17O13PR2 → Phospholipids  (cytoplasm)

563. 1-Phosphatidyl-1D-myo-inositol-4,5-bisphosphate (r738)
   H2O_H2O + 1-Phosphatidyl-D-myo-inositol 4,5-bisphosphate_C11H19O19P3R2 → 1,2-Diacyl-sn-glycerol_C5H6O5R2 + D-myo-Inositol 1,4,5-trisphosphate_C6H15O15P3  (cytoplasm)
   Genes: PAS_chr4_0700

564. ATP:1D-myo-inositol-1,4,5-trisphosphate 6-phosphotransferase (r561)
   ATP_C10H16N5O13P3 + D-myo-Inositol 1,4,5-trisphosphate_C6H15O15P3 → ADP_C10H15N5O10P2 + 1D-myo-Inositol 1,4,5,6-tetrakisphosphate_C6H16O18P4  (cytoplasm)
   Genes: PAS_chr1-4_0293 [PAS_chr1__4_0293]

565. 1D-myo-Inositol 1,4,5,6-tetrakisphosphate (r717)
   H2O_H2O + 1D-myo-Inositol 1,4,5,6-tetrakisphosphate_C6H16O18P4 → ATP_C10H16N5O13P3 + D-myo-Inositol 1,4,5-trisphosphate_C6H15O15P3  (cytoplasm)
   Genes: PAS_chr1-4_0617 [PAS_chr1__4_0617]

566. ATP:L-aspartate 4-phosphotransferase (r597)
   ATP_C10H16N5O13P3 + L-Aspartate_C4H7NO4 → ADP_C10H15N5O10P2 + 4-Phospho-L-aspartate_C4H8NO7P  (cytoplasm)
   Genes: PAS_chr4_0150

567. ATP:L-homoserine O-phosphotransferase (r575)
   ATP_C10H16N5O13P3 + L-Homoserine_C4H9NO3 → ADP_C10H15N5O10P2 + O-Phospho-L-homoserine_C4H10NO6P  (cytoplasm)
   Genes: PAS_chr3_0899

568. L-2-Aminoadipate-6-semialdehyde:NAD+ 6-oxidoreductase (r158)
   ATP_C10H16N5O13P3 + L-2-Aminoadipate_C6H11NO4 → L-2-Aminoadipate adenylate_C16H23N6O10P + Diphosphate_P2H4O7  (cytoplasm)
   Genes: PAS_chr1-4_0153 [PAS_chr1__4_0153]

569. L-2-Aminoadipate-6-semialdehyde:NAD(P)+ 6-oxidoreductase (r160)
   L-2-Aminoadipate adenylate_C16H23N6O10P + Holo-Lys2_HSR → alpha-Aminoadipoyl-S-acyl enzyme_C6H10NO3SR + AMP_C10H14N5O7P  (cytoplasm)
   Genes: PAS_chr1-4_0153 [PAS_chr1__4_0153]

570. ATP:polynucleotide adenylyltransferase; (r639)
   ATP_C10H16N5O13P3 → Diphosphate_P2H4O7 + RNA  (cytoplasm)
   Genes: (PAS_chr3_0942 and PAS_chr1-1_0259 [PAS_chr1__1_0259] and PAS_chr3_0568 and PAS_chr3_0651 and PAS_chr3_0574 and PAS_chr2-2_0431 [PAS_chr2__2_0431] and PAS_chr2-2_0387 [PAS_chr2__2_0387] and PAS_chr2-1_0125 [PAS_chr2__1_0125] and PAS_chr2-1_0554 [PAS_chr2__1_0554] and PAS_chr4_0826 and PAS_chr1-4_0324 [PAS_chr1__4_0324] and PAS_chr4_0925 and PAS_chr4_0697 and PAS_chr4_0302 and PAS_chr4_0239 and PAS_chr1-4_0645 [PAS_chr1__4_0645] and PAS_chr4_0735) or PAS_chr1-4_0359 [PAS_chr1__4_0359] or PAS_chr2-1_0223 [PAS_chr2__1_0223] or PAS_chr2-2_0434 [PAS_chr2__2_0434] or PAS_chr2-2_0309 [PAS_chr2__2_0309] or PAS_chr2-2_0104 [PAS_chr2__2_0104] or PAS_chr3_0157 or PAS_chr3_0244 or PAS_chr3_0244 or PAS_chr3_0707 or PAS_chr4_0344 or PAS_chr4_0906 Closed in the default model.

571. Transferring phosphorus-containing groups (r545)
   ATP_C10H16N5O13P3 + Nicotinate D-ribonucleoside_C11H14NO6 → Nicotinate D-ribonucleotide_C11H15NO9P + ADP_C10H15N5O10P2  (cytoplasm)
   Genes: PAS_chr4_0912

572. Transferases (r547)
   ATP_C10H16N5O13P3 + Nicotinate D-ribonucleoside_C11H14NO6 → Nicotinate D-ribonucleotide_C11H15NO9P + ADP_C10H15N5O10P2  (cytoplasm)
   Genes: PAS_chr4_0912

573. ATP:NAD+ 2'-phosphotransferase (r564)
   ATP_C10H16N5O13P3 + NAD+_C21H28N7O14P2 → ADP_C10H15N5O10P2 + NADP+_C21H29N7O17P3  (cytoplasm)
   Genes: PAS_chr4_0912

574. Sphinganine(C18:1), NADPH: oxygen oxidoreductase (r108)
   Sphinganine(C18:1) + Oxygen_O2 + H+_H + NADPH_C21H30N7O17P3 ⇌ Phytosphingosine(C18:1) + H2O_H2O + NADP+_C21H29N7O17P3  (cytoplasm)
   Genes: PAS_chr3_0939

575. Tetracosanoyl-CoA:Sphinganine(C18:1) N-acyltransferase (r370)
   Phytosphingosine(C18:1) + Tetracosanoyl-CoA_C45H82N7O17P3S → Phytoceramide(C18:C24) + CoA_C21H36N7O16P3S  (cytoplasm)
   Genes: PAS_chr1-1_0358 [PAS_chr1__1_0358] or PAS_chr2-2_0193 [PAS_chr2__2_0193]

576. Phytoceramide(C18:C24) amidohydrolase (r789)
   Phytoceramide(C18:C24) + H2O_H2O ⇌ Phytosphingosine(C18:1)  (cytoplasm)
   Genes: PAS_chr2-2_0252 [PAS_chr2__2_0252] or PAS_c034_0025

577. Hexacosanoyl-CoA:Sphinganine(C18:1) N-acyltransferase (r371)
   Phytosphingosine(C18:1) + Hexacosanoyl-CoA → Phytoceramide(C18:C26) + CoA_C21H36N7O16P3S  (cytoplasm)
   Genes: PAS_chr1-1_0358 [PAS_chr1__1_0358] or PAS_chr2-2_0193 [PAS_chr2__2_0193]

578. Phytoceramide(C18:C24) amidohydrolase (r787)
   Phytoceramide(C18:C26) + H2O_H2O ⇌ Phytosphingosine(C18:1)  (cytoplasm)
   Genes: PAS_chr2-2_0252 [PAS_chr2__2_0252] or PAS_c034_0025

579. ATP:Phytosphingosine(C20:1) 1-phosphotransferase (r592)
   ATP_C10H16N5O13P3 + Phytosphingosine(C18:1) → Phytosphingosine(C18:1) 1-phosphate + ADP_C10H15N5O10P2  (cytoplasm)
   Genes: PAS_chr3_0399

580. triacylglycerol acylhydrolase (r679)
   H2O_H2O + 1,2-Diacyl-sn-glycerol 3-phosphate → 0.1265 (9Z,12Z,15Z)-Octadecatrienoic acid_C18H30O2 + 0.167 Hexadecanoic acid_C16H32O2 + 0.0305 Octadecanoic acid_C18H36O2 + 0.3415 (9Z)-Octadecenoic acid_C18H34O2 + 0.293 (9Z,12Z)-Octadecadienoic acid_C18H32O2 + 1-Acyl-sn-glycerol 3-phosphate_C4H8O7PR  (cytoplasm)
   Genes: PAS_chr2-1_0279 [PAS_chr2__1_0279] or PAS_chr2-1_0794 [PAS_chr2__1_0794]

581. triacylglycerol acylhydrolase (r680)
   H2O_H2O + 1-Acyl-sn-glycerol 3-phosphate_C4H8O7PR → 0.1265 (9Z,12Z,15Z)-Octadecatrienoic acid_C18H30O2 + 0.167 Hexadecanoic acid_C16H32O2 + 0.0305 Octadecanoic acid_C18H36O2 + 0.3415 (9Z)-Octadecenoic acid_C18H34O2 + 0.293 (9Z,12Z)-Octadecadienoic acid_C18H32O2 + sn-Glycerol 3-phosphate_C3H9O6P  (cytoplasm)
   Genes: PAS_chr2-1_0279 [PAS_chr2__1_0279] or PAS_chr2-1_0794 [PAS_chr2__1_0794]

582. sn-glycerol-3-phosphate phosphohydrolase (r709)
   H2O_H2O + sn-Glycerol 3-phosphate_C3H9O6P → Orthophosphate_H3PO4 + Glycerol_C3H8O3  (cytoplasm)
   Genes: PAS_chr2-1_0016 [PAS_chr2__1_0016]

583. ATP:glycerol 3-phosphotransferase (r571)
   ATP_C10H16N5O13P3 + Glycerol_C3H8O3 → ADP_C10H15N5O10P2 + sn-Glycerol 3-phosphate_C3H9O6P  (cytoplasm)
   Genes: PAS_chr4_0783

584. CDP-diacylglycerol:sn-glycerol-3-phosphate 3-phosphatidyltransferase (r665)
   sn-Glycerol 3-phosphate_C3H9O6P + CDP-diacylglycerol_C14H19N3O15P2R2 → CMP_C9H14N3O8P + Phosphatidylglycerophosphate_C8H14O13P2R2  (cytoplasm)
   Genes: PAS_chr1-3_0238 [PAS_chr1__3_0238]

585. Phosphatidylglycerophosphate phosphohydrolase (r713)
   H2O_H2O + Phosphatidylglycerophosphate_C8H14O13P2R2 → Orthophosphate_H3PO4 + Phosphatidylglycerol_C8H13O10PR2  (cytoplasm)

586. CDP-diacylglycerol:phosphatidylglycerol 3-phosphatidyltransferase (r658)
   CDP-diacylglycerol_C14H19N3O15P2R2 + Phosphatidylglycerol_C8H13O10PR2 → CMP_C9H14N3O8P + Cardiolipin_C13H18O17P2R4  (cytoplasm)
   Genes: PAS_chr3_0570

587. cardiolipin acylhydrolase (r673)
   H2O_H2O + Cardiolipin_C13H18O17P2R4 → 0.1265 (9Z,12Z,15Z)-Octadecatrienoic acid_C18H30O2 + 0.167 Hexadecanoic acid_C16H32O2 + 0.0305 Octadecanoic acid_C18H36O2 + 0.3415 (9Z)-Octadecenoic acid_C18H34O2 + 0.293 (9Z,12Z)-Octadecadienoic acid_C18H32O2 + Monolysocardiolipin_C12H19O16P2R3  (cytoplasm)
   Genes: PAS_chr2-1_0786 [PAS_chr2__1_0786]

588. monolysocardiolipin acyltransferase (r331)
   0.167 Palmitoyl-CoA_C37H66N7O17P3S + 0.3415 (9Z)-Octadecenoyl-CoA_C39H68N7O17P3S + 0.293 (9Z,12Z)-Octadecadienoyl-CoA_C39H66N7O17P3S + 0.1265 (9Z,12Z,15Z)-Octadecatrienoyl-CoA_C39H64N7O17P3S + 0.0305 Stearoyl-CoA_C39H70N7O17P3S + Monolysocardiolipin_C12H19O16P2R3 → CoA_C21H36N7O16P3S + Cardiolipin_C13H18O17P2R4  (cytoplasm)
   Genes: PAS_chr3_0845

589. Phosphatidylglycerol cholinephosphohydrolase (r744)
   H2O_H2O + Phosphatidylglycerol_C8H13O10PR2 → sn-Glycerol 3-phosphate_C3H9O6P + 1,2-Diacyl-sn-glycerol_C5H6O5R2  (cytoplasm)
   Genes: PAS_chr4_0700

590. 1-acyl-sn-glycero-3-phosphoglycerol O-acyltransferase (r1179)
   sn-Glycerol 3-phosphate_C3H9O6P + 1-Acyl-sn-glycerol 3-phosphate_C4H8O7PR → Orthophosphate_H3PO4 + 1-Acyl-sn-glycero-3-phosphoglycerol_C7H14O9PR  (cytoplasm)

591. 1-Acyl-sn-glycero-3-phosphocholine acylhydrolase (r684)
   H2O_H2O + 1-Acyl-sn-glycero-3-phosphocholine_C9H20NO7PR → 0.1265 (9Z,12Z,15Z)-Octadecatrienoic acid_C18H30O2 + 0.167 Hexadecanoic acid_C16H32O2 + 0.0305 Octadecanoic acid_C18H36O2 + 0.3415 (9Z)-Octadecenoic acid_C18H34O2 + 0.293 (9Z,12Z)-Octadecadienoic acid_C18H32O2 + sn-glycero-3-Phosphocholine_C8H21NO6P  (cytoplasm)

592. sn-Glycero-3-phosphocholine glycerophosphohydrolase (r750)
   H2O_H2O + sn-glycero-3-Phosphocholine_C8H21NO6P → Choline_C5H14NO + sn-Glycerol 3-phosphate_C3H9O6P  (cytoplasm)
   Genes: PAS_chr3_0305

593. Transferring nitrogenous groups (r516)
   O-1-Alk-1-enyl-2-acyl-sn-glycero-3-phosphoethanolamine_C8H14NO7PR2 + Choline_C5H14NO ⇌ Plasmenylcholine_C11H21NO7PR2 + Ethanolamine_C2H7NO  (cytoplasm)
   Genes: PAS_chr1-4_0392 [PAS_chr1__4_0392]

594. ATP:ethanolamine O-phosphotransferase (r586)
   ATP_C10H16N5O13P3 + Ethanolamine_C2H7NO → ADP_C10H15N5O10P2 + Ethanolamine phosphate_C2H8NO4P  (cytoplasm)
   Genes: PAS_chr1-4_0390 [PAS_chr1__4_0390]

595. ATP:choline phosphotransferase (r572)
   ATP_C10H16N5O13P3 + Choline_C5H14NO → ADP_C10H15N5O10P2 + Choline phosphate_C5H15NO4P  (cytoplasm)
   Genes: PAS_chr1-4_0390 [PAS_chr1__4_0390]

596. Sphingomyelin ceramide-phosphohydrolase (r749)
   Sphingomyelin_C24H49N2O6PR + H2O_H2O ⇌ Ceramide 1-phosphate_C19H37NO6PR + Choline_C5H14NO  (cytoplasm)

597. 1-Acyl-sn-glycero-3-phosphoethanolamine aldehydohydrolase (r686)
   H2O_H2O + 1-Acyl-sn-glycero-3-phosphoethanolamine_C6H13NO7PR → 0.1265 (9Z,12Z,15Z)-Octadecatrienoic acid_C18H30O2 + 0.167 Hexadecanoic acid_C16H32O2 + 0.0305 Octadecanoic acid_C18H36O2 + 0.3415 (9Z)-Octadecenoic acid_C18H34O2 + 0.293 (9Z,12Z)-Octadecadienoic acid_C18H32O2 + sn-glycero-3-Phosphoethanolamine_C5H14NO6P  (cytoplasm)
   Genes: PAS_chr4_0153

598. sn-Glycero-3-phosphoethanolamine glycerophosphohydrolase (r751)
   H2O_H2O + sn-glycero-3-Phosphoethanolamine_C5H14NO6P → Ethanolamine_C2H7NO + sn-Glycerol 3-phosphate_C3H9O6P  (cytoplasm)
   Genes: PAS_chr3_0305

599. 1,2-Diacyl-sn-glycerol 3-phosphate phosphohydrolase (r719)
   H2O_H2O + 1,2-Diacyl-sn-glycerol 3-phosphate_C5H7O8PR2 → Orthophosphate_H3PO4 + 1,2-Diacyl-sn-glycerol_C5H6O5R2  (cytoplasm)

600. Phosphatidylcholine cholinephosphohydrolase (r743)
   H2O_H2O + Phosphatidylcholine_C10H18NO8PR2 → 1,2-Diacyl-sn-glycerol_C5H6O5R2 + Choline phosphate_C5H15NO4P  (cytoplasm)
   Genes: PAS_chr4_0700

601. Phosphatidylcholine phosphatidohydrolase (r747)
   H2O_H2O + Phosphatidylcholine_C10H18NO8PR2 → Choline_C5H14NO + 1,2-Diacyl-sn-glycerol 3-phosphate_C5H7O8PR2  (cytoplasm)
   Genes: PAS_chr3_0646

602. Phosphatidylethanolamine phosphatidohydrolase (r748)
   H2O_H2O + Phosphatidylethanolamine_C7H12NO8PR2 → Ethanolamine_C2H7NO + 1,2-Diacyl-sn-glycerol 3-phosphate_C5H7O8PR2  (cytoplasm)
   Genes: PAS_chr3_0646

603. Steryl ester hydrolase (r674)
   Zymosterol ester + H2O_H2O → 0.1265 (9Z,12Z,15Z)-Octadecatrienoic acid_C18H30O2 + 0.167 Hexadecanoic acid_C16H32O2 + 0.0305 Octadecanoic acid_C18H36O2 + 0.3415 (9Z)-Octadecenoic acid_C18H34O2 + 0.293 (9Z,12Z)-Octadecadienoic acid_C18H32O2 + 1,2-Diacyl-sn-glycerol_C5H6O5R2  (cytoplasm)
   Genes: PAS_chr2-1_0409 [PAS_chr2__1_0409]

604. Steryl ester hydrolase (r675)
   Ergosterol ester + H2O_H2O → 0.1265 (9Z,12Z,15Z)-Octadecatrienoic acid_C18H30O2 + 0.167 Hexadecanoic acid_C16H32O2 + 0.0305 Octadecanoic acid_C18H36O2 + 0.3415 (9Z)-Octadecenoic acid_C18H34O2 + 0.293 (9Z,12Z)-Octadecadienoic acid_C18H32O2 + 1,2-Diacyl-sn-glycerol_C5H6O5R2  (cytoplasm)
   Genes: PAS_chr2-1_0409 [PAS_chr2__1_0409]

605. Steryl ester hydrolase (r676)
   Episterol ester + H2O_H2O → 0.1265 (9Z,12Z,15Z)-Octadecatrienoic acid_C18H30O2 + 0.167 Hexadecanoic acid_C16H32O2 + 0.0305 Octadecanoic acid_C18H36O2 + 0.3415 (9Z)-Octadecenoic acid_C18H34O2 + 0.293 (9Z,12Z)-Octadecadienoic acid_C18H32O2 + 1,2-Diacyl-sn-glycerol_C5H6O5R2  (cytoplasm)
   Genes: PAS_chr2-1_0409 [PAS_chr2__1_0409]

606. Steryl ester hydrolase (r677)
   Fecosterol ester + H2O_H2O → 0.1265 (9Z,12Z,15Z)-Octadecatrienoic acid_C18H30O2 + 0.167 Hexadecanoic acid_C16H32O2 + 0.0305 Octadecanoic acid_C18H36O2 + 0.3415 (9Z)-Octadecenoic acid_C18H34O2 + 0.293 (9Z,12Z)-Octadecadienoic acid_C18H32O2 + 1,2-Diacyl-sn-glycerol_C5H6O5R2  (cytoplasm)
   Genes: PAS_chr2-1_0409 [PAS_chr2__1_0409]

607. Steryl ester hydrolase (r678)
   Lanosterol ester + H2O_H2O → 0.1265 (9Z,12Z,15Z)-Octadecatrienoic acid_C18H30O2 + 0.167 Hexadecanoic acid_C16H32O2 + 0.0305 Octadecanoic acid_C18H36O2 + 0.3415 (9Z)-Octadecenoic acid_C18H34O2 + 0.293 (9Z,12Z)-Octadecadienoic acid_C18H32O2 + 1,2-Diacyl-sn-glycerol_C5H6O5R2  (cytoplasm)
   Genes: PAS_chr2-1_0409 [PAS_chr2__1_0409]

608. 1D-myo-Inositol 3-phosphate phosphohydrolase (r712)
   H2O_H2O + 1D-myo-Inositol 3-phosphate_C6H13O9P → Orthophosphate_H3PO4 + myo-Inositol_C6H12O6  (cytoplasm)
   Genes: PAS_chr4_0730

609. D-myo-Inositol 1,4,5-trisphosphate (r718)
   H2O_H2O + D-myo-Inositol 1,4,5-trisphosphate_C6H15O15P3 → Orthophosphate_H3PO4 + 1-Phosphatidyl-D-myo-inositol 4,5-bisphosphate_C11H19O19P3R2  (cytoplasm)
   Genes: PAS_chr1-4_0617 [PAS_chr1__4_0617]

610. D-myo-Inositol-1,4,5-trisphosphate 5-phosphohydrolase (r730)
   H2O_H2O + D-myo-Inositol 1,4,5-trisphosphate_C6H15O15P3 → Orthophosphate_H3PO4 + 1D-myo-Inositol 1,4-bisphosphate_C6H14O12P2  (cytoplasm)
   Genes: PAS_chr2-1_0178 [PAS_chr2__1_0178] or PAS_chr2-1_0178 [PAS_chr2__1_0178] or PAS_chr2-1_0424 [PAS_chr2__1_0424] or PAS_chr3_0281

611. methylamine:oxygen oxidoreductase (deaminating) (copper-containing) (r240)
   Oxygen_O2 + H2O_H2O + Methylamine_CH5N → H2O2_H2O2 + NH3_NH3 + Formaldehyde_CH2O  (cytoplasm)
   Genes: PAS_chr2-1_0307 [PAS_chr2__1_0307] or PAS_chr4_0621 or PAS_chr1-4_0441 [PAS_chr1__4_0441]

612. 4-Nitrophenyl phosphate phosphohydrolase (r721)
   H2O_H2O + 4-Nitrophenyl phosphate_C6H6NO6P → Orthophosphate_H3PO4 + 4-Nitrophenol_C6H5NO3  (cytoplasm)
   Genes: PAS_chr2-2_0034 [PAS_chr2__2_0034]

613. 4a-hydroxytetrahydrobiopterin hydro-lyase (r951)
   4a-Hydroxytetrahydrobiopterin_C9H15N5O4 ⇌ H2O_H2O + Dihydrobiopterin_C9H13N5O3  (cytoplasm)
   Genes: PAS_chr1-4_0110 [PAS_chr1__4_0110]

614. primary-amine oxidase (r241)
   Oxygen_O2 + H2O_H2O + Cadaverine_C5H14N2 → 5-Aminopentanal_C5H11NO + H2O2_H2O2 + NH3_NH3  (cytoplasm)
   Genes: PAS_chr2-1_0307 [PAS_chr2__1_0307] or PAS_chr4_0621 or PAS_chr1-4_0441 [PAS_chr1__4_0441]

615. Trehalose-6-phosphate phosphohydrolase (r707)
   alpha,alpha'-Trehalose 6-phosphate_C12H23O14P + H2O_H2O → alpha,alpha-Trehalose_C12H22O11 + Orthophosphate_H3PO4  (cytoplasm)
   Genes: PAS_chr1-3_0054 [PAS_chr1__3_0054]

616. alpha,alpha-trehalose glucohydrolase (r763)
   alpha,alpha-Trehalose_C12H22O11 + H2O_H2O → 2 alpha-D-Glucose_C6H12O6  (cytoplasm)
   Genes: PAS_chr4_0816

617. Carbohydrates (mmol/g) (r1091)
   4.61 1,3-beta-D-Glucan + 0.026 alpha,alpha-Trehalose_C12H22O11 + 0.458 Glycogen_C24H42O21 → Carbohydrates  (cytoplasm)

618. cellobiose glucohydrolase (r759)
   Cellobiose_C12H22O11 + H2O_H2O → 2 beta-D-Glucose_C6H12O6  (cytoplasm)
   Genes: PAS_chr4_0013

619. 1,4-alpha-D-Glucan glucohydrolase (r765)
   Starch + H2O_H2O → alpha-D-Glucose_C6H12O6  (cytoplasm)
   Genes: PAS_chr4_0579

620. Dextrin 6-alpha-D-glucanohydrolase (r766)
   Starch + H2O_H2O → Amylose + alpha-D-Glucose_C6H12O6  (cytoplasm)
   Genes: PAS_chr2-2_0437 [PAS_chr2__2_0437]

621. Dextrin 6-alpha-D-glucanohydrolase (r767)
   Glycogen_C24H42O21 + H2O_H2O → alpha-D-Glucose_C6H12O6  (cytoplasm)
   Genes: PAS_chr4_0579 or PAS_chr2-2_0437 [PAS_chr2__2_0437]

622. 1,3-beta-Glucan glucohydrolase (r768)
   1,3-beta-D-Glucan + H2O_H2O → alpha-D-Glucose_C6H12O6  (cytoplasm)
   Genes: PAS_chr1-4_0082 [PAS_chr1__4_0082] or PAS_chr2-1_0454 [PAS_chr2__1_0454] or PAS_chr4_0692

623. 3'-Phospho-5'-adenylyl sulfate 3'-phosphohydrolase (r734)
   3'-Phosphoadenylyl sulfate_C10H15N5O13P2S + H2O_H2O → Adenylyl sulfate_C10H14N5O10PS + Orthophosphate_H3PO4  (cytoplasm)
   Genes: PAS_chr2-1_0547 [PAS_chr2__1_0547]

624. ATP:adenylylsulfate 3'-phosphotransferase (r568)
   ATP_C10H16N5O13P3 + Adenylyl sulfate_C10H14N5O10PS → ADP_C10H15N5O10P2 + 3'-Phosphoadenylyl sulfate_C10H15N5O13P2S  (cytoplasm)
   Genes: PAS_chr3_0667

625. Maintenance (r1188)
   2.26 ATP_C10H16N5O13P3 + 2.26 H2O_H2O → 2.26 ADP_C10H15N5O10P2 + 2.26 Orthophosphate_H3PO4  (cytoplasm)

626. sterol-4alpha-carboxylate 3-dehydrogenase (decarboxylating) (r32)
   4alpha-Methylzymosterol-4-carboxylate_C29H46O3 + NADP+_C21H29N7O17P3 → 3-Keto-4-methylzymosterol_C28H44O + H+_H + CO2_CO2 + NADPH_C21H30N7O17P3  (cytoplasm)
   Genes: PAS_chr1-4_0604 [PAS_chr1__4_0604]

627. 4alpha-methylzymosterol:NADP+ 3-oxidoreductase (r42)
   3-Keto-4-methylzymosterol_C28H44O + H+_H + NADPH_C21H30N7O17P3 → 4alpha-Methylzymosterol_C28H46O + NADP+_C21H29N7O17P3  (cytoplasm)
   Genes: PAS_chr2-1_0628 [PAS_chr2__1_0628]

628. Isomerases (r1334)
   4alpha-Methylzymosterol_C28H46O ⇌ Zymosterol_C27H44O  (cytoplasm)

629. delta24-sterol reductase (r193)
   Zymosterol_C27H44O + H+_H + NADPH_C21H30N7O17P3 ⇌ 5alpha-Cholest-8-en-3beta-ol_C27H46O + NADP+_C21H29N7O17P3  (cytoplasm)

630. 5alpha-Cholest-7-en-3beta-ol delta7-delta8-isomerase (r986)
   5alpha-Cholest-8-en-3beta-ol_C27H46O → 5alpha-Cholest-7-en-3beta-ol_C27H46O  (cytoplasm)

631. lanosterol delta24-reductase (r192)
   5alpha-Cholest-7-en-3beta-ol_C27H46O + H+_H + NADPH_C21H30N7O17P3 ⇌ 24,25-Dihydrolanosterol_C30H52O + NADP+_C21H29N7O17P3  (cytoplasm)

632. ERG5 (r122)
   5,7,24(28)-Ergostatrienol_C28H44O + NADP+_C21H29N7O17P3 → Ergosta-5,7,22,24(28)-tetraen-3beta-ol_C28H42O + H+_H + NADPH_C21H30N7O17P3  (cytoplasm)
   Genes: PAS_chr3_0507

633. ERG4 (r191)
   Ergosta-5,7,22,24(28)-tetraen-3beta-ol_C28H42O + H+_H + NADPH_C21H30N7O17P3 → Ergosterol_C28H44O + NADP+_C21H29N7O17P3  (cytoplasm)
   Genes: PAS_chr4_0063 or PAS_chr4_0737

634. Acyl-CoA:cholesterol O-acyltransferase (r377)
   Ergosterol_C28H44O + 0.167 Palmitoyl-CoA_C37H66N7O17P3S + 0.3415 (9Z)-Octadecenoyl-CoA_C39H68N7O17P3S + 0.293 (9Z,12Z)-Octadecadienoyl-CoA_C39H66N7O17P3S + 0.1265 (9Z,12Z,15Z)-Octadecatrienoyl-CoA_C39H64N7O17P3S + 0.0305 Stearoyl-CoA_C39H70N7O17P3S → Ergosterol ester + CoA_C21H36N7O16P3S  (cytoplasm)
   Genes: PAS_chr3_0467

635. Sterols (mmol/g) (r1099)
   0.1 Zymosterol_C27H44O + 2.34 Ergosterol_C28H44O + 0.04 Episterol_C28H46O + 0.04 Fecosterol_C28H46O + 0.01 Lanosterol_C30H50O → Sterols  (cytoplasm)

636. ERG3 (r211)
   Episterol_C28H46O + NADP+_C21H29N7O17P3 → 5,7,24(28)-Ergostatrienol_C28H44O + H+_H + NADPH_C21H30N7O17P3  (cytoplasm)
   Genes: PAS_chr1-4_0367 [PAS_chr1__4_0367]

637. 3-Docosanoyl-CoA reductase (r5)
   H+_H + 3-Docosanoyl-CoA + NADPH_C21H30N7O17P3 → 3-Hydroxydocosanoyl-CoA + NADP+_C21H29N7O17P3  (cytoplasm)

638. 3-Hydroxydocosanoyl-CoA dehydrogenase (r888)
   3-Hydroxydocosanoyl-CoA → H2O_H2O + (2E)-Docosanoyl-CoA  (cytoplasm)
   Genes: PAS_chr3_0222